O-glycan degradation in Streptococcus sanguinis SK1
Subsystem of AGORA2 Streptococcus sanguinis SK1, a genome-scale metabolic model of Streptococcus sanguinis SK1, version 2.01. It holds 5 reactions and 3 genes.

reaction | equation | compartment | EC | gene rule | PMID
GD1b synthase | CMP-N-acetyl-beta-neuraminate(2-) + ganglioside GM1 ⇌ CMP + GD1b + H+ | cytosol | - | A0W71_RS03895 or A0W71_RS02230 | -
GD2 synthase | N-Acetyl-D-galactosaminyl-1,4-beta-N-acetylneuraminyl-2,3-alpha-D- galactosyl-1,4-beta-D-glucosylceramide + CMP-N-acetyl-beta-neuraminate(2-) ⇌ CMP + GD2 + H+ | cytosol | - | A0W71_RS02230 or A0W71_RS03895 | -
GQ1 synthase | CMP-N-acetyl-beta-neuraminate(2-) + GT1a ⇌ CMP + GQ1 + H+ | cytosol | - | A0W71_RS02230 or A0W71_RS03895 | -
GT1b synthase | CMP-N-acetyl-beta-neuraminate(2-) + N-acetylneuraminosyl-D-galactosyl-N-acetyl-D-galactosaminyl-(N-acetylneuraminosyl)-D-galactosyl-D-glucosylceramide dianion ⇌ CMP + GT1b + H+ | cytosol | - | A0W71_RS03895 or A0W71_RS02230 | -
Sialidase, Cytosol (Neu2) | GT1b + H2O → N-acetylneuraminate + GD1b | cytosol | - | A0W71_RS08120 | -